SRR22360824_bin.10 (ParkinsonLab/Chicken_microbiome): 2,5-xylenol and 3,5-xylenol degradation
Organism: an organism or community that the file does not name
10 reactions and 2 genes.

1. 4-Hydroxybenzaldehyde:NADP+ oxidoreductase, EC 1.2.1.7
   H2O + NADP + p-Hydroxybenzaldehyde ⇌ 2 H+ + NADPH + 4-Hydroxybenzoate  (cytosol)
   Genes: k141_84490_3628_2354
   KEGG R01294; MetaNetX MNXR106904

2. benzaldehyde:NADP+ oxidoreductase, EC 1.2.1.7
   H2O + NADP + Benzaldehyde ⇌ 2 H+ + NADPH + Benzoate  (cytosol)
   Genes: k141_84490_3628_2354
   KEGG R01420; MetaNetX MNXR106982

3. Phenylethylalcohol:NAD+ oxidoreductase, EC 1.1.1.1
   NAD + 2-phenylethanol ⇌ H+ + NADH + alpha-Tolualdehyde  (cytosol)
   Genes: k141_84490_4782_3652
   KEGG R02611; MetaNetX MNXR95722

4. 4-Hydroxyphenylethanol:NAD+ oxidoreductase, EC 1.1.1.1
   NAD + Tyrosol ⇌ H+ + NADH + 4-Hydroxyphenylacetaldehyde  (cytosol)
   Genes: k141_84490_4782_3652
   KEGG R04304; MetaNetX MNXR108795

5. p-Methylbenzaldehyde:NADP+ oxidoreductase, EC 1.2.1.7
   H2O + NADP + p-Tolualdehyde ⇌ 2 H+ + NADPH + Toluate  (cytosol)
   Genes: k141_84490_3628_2354
   KEGG R05289; MetaNetX MNXR109459

6. Benzaldehyde dehydrogenase, EC 1.2.1.7
   H2O + NAD + p-Tolualdehyde ⇌ 2 H+ + NADH + Toluate  (cytosol)
   Genes: k141_84490_3628_2354
   MetaNetX MNXR95031

7. rxn03934, EC 1.2.1.7
   H2O + NADP + o-Tolualdehyde ⇌ 2 H+ + NADPH + o-Toluate  (cytosol)
   Genes: k141_84490_3628_2354
   KEGG R05663; MetaNetX MNXR109745

8. rxn03935, EC 1.2.1.7
   H2O + NADP + m-Tolualdehyde ⇌ 2 H+ + NADPH + m-toluate  (cytosol)
   Genes: k141_84490_3628_2354
   KEGG R05664; MetaNetX MNXR109746

9. Benzaldehyde dehydrogenase, EC 1.2.1.7
   H2O + NAD + m-Tolualdehyde ⇌ 2 H+ + NADH + m-toluate  (cytosol)
   Genes: k141_84490_3628_2354
   MetaNetX MNXR94915

10. 3-hydroxybenzaldehyde:NADP+ oxidoreductase, EC 1.2.1.7
   H2O + NADP + 3-Hydroxybenzaldehyde ⇌ 2 H+ + NADPH + 3-Hydroxybenzoate  (cytosol)
   Genes: k141_84490_3628_2354
   KEGG R07666; MetaNetX MNXR111261